# Cardiolipin Biosynthesis CL(22:6(4Z,7Z,10Z,13Z,16Z,19Z)/14:0/20:4(5Z,8Z,11Z,14Z)/16:0) (SMP0673983)

Organism: Rattus norvegicus
Category: Metabolite Pathway / Metabolic
Propagated by homology from S

## Summary
Cardiolipin (CL) is an important component of the inner mitochondrial membrane where it constitutes about 20% of the total lipid composition. It is essential for the optimal function of numerous enzymes that are involved in mitochondrial energy metabolism (Wikipedia). Cardiolipin biosynthesis occurs mainly in the mitochondria, but there also exists an alternative synthesis route for CDP-diacylglycerol that takes place in the endoplasmic reticulum. This second route may supplement this pathway. All membrane-localized enzymes are coloured dark green in the image. First, dihydroxyacetone phosphate (or glycerone phosphate) from glycolysis is used by the cytosolic enzyme glycerol-3-phosphate dehydrogenase [NAD(+)] to synthesize sn-glycerol 3-phosphate. Second, the mitochondrial outer membrane enzyme glycerol-3-phosphate acyltransferase esterifies an acyl-group to the sn-1 position of sn-glycerol 3-phosphate to form 1-acyl-sn-glycerol 3-phosphate (lysophosphatidic acid or LPA). Third, the enzyme 1-acyl-sn-glycerol-3-phosphate acyltransferase converts LPA into phosphatidic acid (PA or 1,2-diacyl-sn-glycerol 3-phosphate) by esterifying an acyl-group to the sn-2 position of the glycerol backbone. PA is then transferred to the inner mitochondrial membrane to continue cardiolipin synthesis. Fourth, magnesium-dependent phosphatidate cytidylyltransferase catalyzes the conversion of PA into CDP-diacylglycerol. Fifth, CDP-diacylglycerol--glycerol-3-phosphate 3-phosphatidyltransferase synthesizes phosphatidylglycerophosphate (PGP). Sixth, phosphatidylglycerophosphatase and protein-tyrosine phosphatase dephosphorylates PGP to form phosphatidylglycerol (PG). Last, cardiolipin synthase catalyzes the synthesis of cardiolipin by transferring a phosphatidyl group from a second CDP-diacylglycerol to PG. It requires a divalent metal cation cofactor.

## References
PMID 15057822, PMID 22673903, PMID 15489334, PMID 15632090